KBase model GCF_000026405.1: Thiamine metabolism
Organism: Leuconostoc citreum KM20
7 reactions and 5 genes.
The model file names no subsystems; reactions are grouped by the subsystem or pathway that their identifiers have in BiGG, VMH, KEGG or MetaCyc, so a group may be only a fragment of its pathway.

- ATP + Thiamin <-> AMP + TPP + H+ in the cytosol. ATP:thiamine diphosphotransferase (EC 2.7.6.2), encoded by LCK_RS02700.
- H2O + Thiamin <-> H+ + Toxopyrimidine + 4-Methyl-5--2-hydroxyethyl-thiazole in the cytosol. Thiamin hydrolase (EC 3.5.99.2), encoded by LCK_RS07115.
- ATP + Toxopyrimidine <-> ADP + H+ + 4-Amino-5-phosphomethyl-2-methylpyrimidine in the cytosol. ATP:4-amino-5-hydroxymethyl-2-methylpyrimidine 5-phosphotransferase (EC 2.7.1.49), encoded by LCK_RS01495.
- ATP + H+ + 4-Amino-5-phosphomethyl-2-methylpyrimidine <-> ADP + 4-Amino-2-methyl-5-diphosphomethylpyrimidine in the cytosol. ATP:4-amino-2-methyl-5-phosphomethylpyrimidine phosphotransferase (EC 2.7.4.7), encoded by LCK_RS01495.
- 4-Methyl-5--2-phosphoethyl-thiazole + 4-Amino-2-methyl-5-diphosphomethylpyrimidine <-> PPi + Thiamine phosphate in the cytosol. 2-methyl-4-amino-5-hydroxymethylpyrimidine-diphosphate:4-methyl-5-(2-phosphoethyl)-thiazole 2-methyl-4-aminopyridine-5-methenyltransferase (EC 2.5.1.3), encoded by LCK_RS01500.
- ATP + 4-Methyl-5--2-hydroxyethyl-thiazole <-> ADP + H+ + 4-Methyl-5--2-phosphoethyl-thiazole in the cytosol. ATP:4-methyl-5-(2-hydroxyethyl)-thiazole 2-phosphotransferase (EC 2.7.1.50), encoded by LCK_RS01490.
- Pyruvate + H+ + Glyceraldehyde3-phosphate -> CO2 + 1-deoxy-D-xylulose5-phosphate in the cytosol. 1-Deoxy-D-xylulose-5-phosphate pyruvate-lyase (carboxylating) (EC 2.2.1.7), no gene assigned.

Genes: LCK_RS01500, LCK_RS01495, LCK_RS02700, LCK_RS07115, LCK_RS01490